A KEGG organism pathway
Organism: Nocardia farcinica NCTC11134 (Prokaryotes > Bacteria > Actinomycetota > Nocardia)
The steps and any description are KEGG's general ones. This genome's genes are matched to them by orthology.
Only part of this genome's gene assignments is listed here.

[Reactions]
L-Selenocysteine => L-Alanine + Hydrogen selenide. L-Selenocysteine + Reduced acceptor <=> Hydrogen selenide + L-Alanine + Acceptor (R03599, EC 4.4.1.16). Catalysed by cysteine desulfurase / selenocysteine lyase: csd_1 (ERS450000_00499), csd_2 (ERS450000_01529), csd_3 (ERS450000_05021).
Selenate => Adenylyl selenate. ATP + Selenate <=> Diphosphate + Adenylyl selenate (R04929, EC 2.7.7.4). Catalysed by bifunctional enzyme CysN/CysC: cysNC_1 (ERS450000_01644); sulfate adenylyltransferase subunit 1: cysNC_2 (ERS450000_02698); sulfate adenylyltransferase subunit 2: cysD_1 (ERS450000_01643), cysD_2 (ERS450000_02697).
L-Selenocysteine => L-Selenocystathionine. O-Phosphorylhomoserine + L-Selenocysteine <=> L-Selenocystathionine + Orthophosphate (R04944, EC 2.5.1.48). Catalysed by cystathionine gamma-synthase: metB (ERS450000_05088).
Selenohomocysteine => L-Selenomethionine. Selenohomocysteine + 5-Methyltetrahydropteroyltri-L-glutamate <=> L-Selenomethionine + Tetrahydropteroyltri-L-glutamate (R09365, EC 2.1.1.13, 2.1.1.14). Catalysed by 5-methyltetrahydrofolate--homocysteine methyltransferase: metH (ERS450000_00878); 5-methyltetrahydropteroyltriglutamate--homocysteine methyltransferase: metE_1 (ERS450000_04654), metE_2 (ERS450000_04895).
L-Selenomethionine => Selenomethionyl-tRNA(Met). ATP + L-Selenomethionine + tRNA(Met) <=> AMP + Diphosphate + Selenomethionyl-tRNA(Met) (R04773, EC 6.1.1.10). Catalysed by methionyl-tRNA synthetase: metG (ERS450000_05003).
L-Selenocysteine => L-Selenocystathionine. O-Succinyl-L-homoserine + L-Selenocysteine <=> L-Selenocystathionine + Succinate (R04946, EC 2.5.1.48). Catalysed by cystathionine gamma-synthase: metB.
Selenate => Selenite. Selenite + H2O + Ferricytochrome c <=> Selenate + Ferrocytochrome c (R07229, EC 1.97.1.9). Catalysed by putative selenate reductase molybdopterin-binding subunit: mop (ERS450000_04642).
Selenite => Hydrogen selenide. Hydrogen selenide + 3 NADP+ + 3 H2O <=> Selenite + 3 NADPH + 5 H+ (R03596, EC 1.8.1.9). Catalysed by thioredoxin reductase (NADPH): trxB_1 (ERS450000_04199), trxB_2 (ERS450000_04596).
Methylselenic acid => Methaneselenol. 2 NADPH + 2 H+ + Methylselenic acid <=> 2 NADP+ + 2 H2O + Methaneselenol (R09372, EC 1.8.1.9). Catalysed by thioredoxin reductase (NADPH): trxB_1, trxB_2.

Name of this pathway: Selenocompound metabolism - Nocardia farcinica NCTC11134
KEGG pathway nfr00450
Class: Metabolism > Metabolism of other amino acids
